Pathway: Teichoic acid biosynthesis - Glaesserella parasuis KL0318
KEGG pathway hpak00552
Organism: Glaesserella parasuis KL0318 (Prokaryotes > Bacteria > other Gammaproteobacteria > Glaesserella)
Projected from a reference pathway through KEGG orthologs, so not all of it need apply to this organism.
Class: Metabolism > Glycan biosynthesis and metabolism

[Reactions]
UDP-N-acetyl-D-glucosamine + di-trans,poly-cis-Undecaprenyl phosphate => N-Acetyl-alpha-D-glucosaminyl-diphospho-ditrans,octacis-undecaprenol. UDP-N-acetyl-D-glucosamine + di-trans,poly-cis-Undecaprenyl phosphate <=> N-Acetyl-alpha-D-glucosaminyl-diphospho-ditrans,octacis-undecaprenol + UMP (R12859, EC 2.7.8.33). Catalysed by UDP-GlcNAc:undecaprenyl-phosphate/decaprenyl-phosphate GlcNAc-1-phosphate transferase: JT17_08010.
UDP-N-acetyl-alpha-D-glucosamine => UDP-2-acetamido-4-dehydro-2,6-dideoxyglucose. UDP-N-acetyl-alpha-D-glucosamine <=> UDP-2-acetamido-4-dehydro-2,6-dideoxyglucose + H2O (R10266, EC 4.2.1.135). Catalysed by UDP-N-acetylglucosamine 4,6-dehydratase: JT17_03380.
